EMBL GEMs Lascolabacillus massiliensis SIT8: Pentose phosphate pathway
Organism: Lascolabacillus massiliensis SIT8
12 reactions and 12 genes.
The model file names no subsystems; reactions are grouped by the subsystem or pathway that their identifiers have in BiGG, VMH, KEGG or MetaCyc, so a group may be only a fragment of its pathway.

- 2-Dehydro-3-deoxy-D-gluconate 6-phosphate → Glyceraldehyde 3-phosphate + Pyruvate in the cytosol. 2-dehydro-3-deoxy-phosphogluconate aldolase (EC 4.1.2.55), encoded by WP_053827003.1.
- Alpha-D-Ribose 5-phosphate + D-Xylulose 5-phosphate ⇌ Glyceraldehyde 3-phosphate + Sedoheptulose 7-phosphate in the cytosol. Transketolase (EC 2.2.1.1), encoded by WP_045089846.1.
- D-Erythrose 4-phosphate + D-Xylulose 5-phosphate ⇌ D-Fructose 6-phosphate + Glyceraldehyde 3-phosphate in the cytosol. Transketolase (EC 2.2.1.1), encoded by WP_045089846.1.
- ATP + Sedoheptulose 7-phosphate → ADP + H+ + Sedoheptulose 1,7-bisphosphate in the cytosol. Phosphofructokinase (s7p) (EC 2.7.1.11), encoded by WP_045090435.1 or WP_053826036.1.
- Sedoheptulose 1,7-bisphosphate ⇌ Dihydroxyacetone phosphate + D-Erythrose 4-phosphate in the cytosol. Sedoheptulose 1,7-bisphosphate D-glyceraldehyde-3-phosphate-lyase (EC 4.1.2.13), encoded by WP_053826957.1.
- D-Glucose 6-phosphate + Nicotinamide adenine dinucleotide phosphate ⇌ 6-phospho-D-glucono-1,5-lactone + H+ + Nicotinamide adenine dinucleotide phosphate - reduced in the cytosol. Glucose 6-phosphate dehydrogenase (EC 1.1.1.49), encoded by WP_045090744.1.
- 6-phospho-D-glucono-1,5-lactone + H2O → 6-Phospho-D-gluconate + H+ in the cytosol. 6-phosphogluconolactonase (EC 3.1.1.31), encoded by WP_053826396.1 or WP_053827249.1.
- 6-Phospho-D-gluconate + Nicotinamide adenine dinucleotide phosphate → CO2 + Nicotinamide adenine dinucleotide phosphate - reduced + D-Ribulose 5-phosphate in the cytosol. Phosphogluconate dehydrogenase (EC 1.1.1.44), encoded by WP_053826999.1.
- D-Ribulose 5-phosphate ⇌ D-Xylulose 5-phosphate in the cytosol. Ribulose 5-phosphate 3-epimerase (EC 5.1.3.1), encoded by WP_053826916.1.
- Alpha-D-Ribose 5-phosphate ⇌ D-Ribulose 5-phosphate in the cytosol. Ribose-5-phosphate isomerase (EC 5.3.1.6), encoded by WP_053826146.1.
- D-Glucose 6-phosphate ⇌ Beta D glucose 6 phosphate in the cytosol. Glucose 6 phosphate isomerase (EC 5.3.1.9), encoded by WP_053826955.1.
- Nicotinamide adenine dinucleotide phosphate + Beta D glucose 6 phosphate → 6-phospho-D-glucono-1,5-lactone + H+ + Nicotinamide adenine dinucleotide phosphate - reduced in the cytosol. Beta-D-Glucose-6-phosphate NADP+ 1-oxoreductase (EC 1.1.1.49), encoded by WP_045090744.1.

Genes: WP_053827003.1, WP_053826957.1, WP_045090744.1, WP_053826955.1, WP_053826999.1, WP_045090435.1, WP_053826036.1, WP_053826396.1, WP_053827249.1, WP_053826916.1, WP_053826146.1, WP_045089846.1